tRNA charging in an organism or community that the file does not name
Subsystem of MGYG000308428.gff (ParkinsonLab/ChickenGIT_modeling), a genome-scale metabolic model of an organism or community that the file does not name. It holds 20 reactions and 22 genes.

1. L-Tyrosine:tRNA(Tyr) ligase (AMP-forming) (rxn06280_c0), EC 6.1.1.1
   ATP + L-Tyrosine + tRNA(Tyr) <=> PPi + H+ + AMP + L-Tyrosyl-tRNA(Tyr)  (cytosol)
   Genes: MGYG000308428_51_30184_28964

2. L-Alanine:tRNA(Ala) ligase (AMP-forming) (rxn06300_c0), EC 6.1.1.7
   ATP + L-Alanine + tRNA(Ala) <=> PPi + H+ + AMP + L-Alanyl-tRNA  (cytosol)
   Genes: MGYG000308428_21_9133_7394

3. L-Arginine:tRNA(Arg) ligase (AMP-forming) (rxn06432_c0), EC 6.1.1.19
   ATP + L-Arginine + tRNA(Arg) <=> PPi + H+ + AMP + L-Arginyl-tRNA  (cytosol)
   Genes: MGYG000308428_10_817_2520

4. L-Asparagine:tRNA(Asn) ligase (AMP-forming) (rxn06434_c0), EC 6.1.1.22
   ATP + L-Asparagine + tRNA(Asn) <=> PPi + H+ + AMP + Asn-tRNA(Asn)  (cytosol)
   Genes: MGYG000308428_55_15033_13675

5. L-Cysteine:tRNA(Cys) ligase (AMP-forming) (rxn06435_c0), EC 6.1.1.16
   ATP + L-Cysteine + tRNA(Cys) <=> PPi + H+ + AMP + L-Cysteinyl-tRNA(Cys)  (cytosol)
   Genes: MGYG000308428_18_2984_4372

6. L-Glutamine:tRNA(Gln) ligase (AMP-forming) (rxn06437_c0), EC 6.1.1.18
   ATP + L-Glutamine + tRNA(Gln) <=> PPi + H+ + AMP + Gln-tRNA(Gln)  (cytosol)

7. Glycine:tRNA(Gly) ligase (AMP-forming) (rxn06438_c0), EC 6.1.1.14
   ATP + Glycine + tRNA(Gly) => PPi + H+ + AMP + Glycyl-tRNA(Gly)  (cytosol)
   Genes: MGYG000308428_8_28676_27306

8. L-Histidine:tRNA(His) ligase (AMP-forming) (rxn06439_c0), EC 6.1.1.21
   ATP + L-Histidine + tRNA(His) <=> PPi + H+ + AMP + L-Histidyl-tRNA(His)  (cytosol)
   Genes: MGYG000308428_55_16332_15082

9. L-Isoleucine:tRNA(Ile) ligase (AMP-forming) (rxn06440_c0), EC 6.1.1.5
   ATP + L-Isoleucine + tRNA(Ile) => PPi + H+ + AMP + L-Isoleucyl-tRNA(Ile)  (cytosol)
   Genes: MGYG000308428_51_20344_22935 or MGYG000308428_54_8812_6059 or MGYG000308428_82_354_3227

10. L-Leucine:tRNA(Leu) ligase (AMP-forming) (rxn06441_c0), EC 6.1.1.4
   ATP + L-Leucine + tRNA(Leu) <=> PPi + H+ + AMP + L-Leucyl-tRNA  (cytosol)
   Genes: MGYG000308428_76_4676_2232

11. L-Methionine:tRNAMet ligase (AMP-forming) (rxn06443_c0), EC 6.1.1.10
   ATP + L-Methionine + tRNA(Met) <=> PPi + H+ + AMP + L-Methionyl-tRNA  (cytosol)
   Genes: MGYG000308428_25_17534_18991 or MGYG000308428_51_15150_17084

12. L-Phenylalanine:tRNA(Ala) ligase (AMP-forming) (rxn06444_c0), EC 6.1.1.20
   ATP + L-Phenylalanine + tRNA(Phe) <=> PPi + H+ + AMP + L-Phenylalanyl-tRNA(Phe)  (cytosol)
   Genes: MGYG000308428_39_15868_13493 and MGYG000308428_39_16909_15893

13. L-Proline:tRNA(Pro) ligase (AMP-forming) (rxn06445_c0), EC 6.1.1.15
   ATP + L-Proline + tRNA(Pro) <=> PPi + 2 H+ + AMP + L-Prolyl-tRNA(Pro)  (cytosol)
   Genes: MGYG000308428_60_2060_3760

14. L-Serine:tRNA(Ser) ligase (AMP-forming) (rxn06446_c0), EC 6.1.1.11
   ATP + L-Serine + tRNA(Ser) <=> PPi + 2 H+ + AMP + L-Seryl-tRNA(Ser)  (cytosol)
   Genes: MGYG000308428_37_10829_9573

15. L-Threonine:tRNA(Thr) ligase (AMP-forming) (rxn06447_c0), EC 6.1.1.3
   ATP + L-Threonine + tRNA(Thr) <=> PPi + 2 H+ + AMP + L-Threonyl-tRNA(Thr)  (cytosol)
   Genes: MGYG000308428_19_15076_13325

16. L-Tryptophan -tRNA(Trp) ligase (AMP-forming) (rxn06448_c0), EC 6.1.1.2
   ATP + L-Tryptophan + tRNA(Trp) => PPi + H+ + AMP + L-Tryptophanyl-tRNA(Trp)  (cytosol)
   Genes: MGYG000308428_29_2330_3328

17. L-Valine:tRNAVal ligase (AMP-forming) (rxn06449_c0), EC 6.1.1.9
   ATP + L-Valine + tRNA(Val) <=> PPi + H+ + AMP + L-Valyl-tRNA(Val)  (cytosol)
   Genes: MGYG000308428_51_20344_22935 or MGYG000308428_54_8812_6059

18. L-Aspartate:tRNA(Asp) ligase (AMP-forming) (rxn06936_c0), EC 6.1.1.23
   ATP + L-Aspartate + tRNA(Asp) <=> PPi + H+ + AMP + L-Aspartyl-tRNA(Asp)  (cytosol)
   Genes: MGYG000308428_55_13649_11925

19. L-Glutamate:tRNA(Glu) ligase (AMP-forming) (rxn06937_c0), EC 6.1.1.24
   ATP + L-Glutamate + tRNA-Glu => PPi + H+ + AMP + L-Glutamyl-tRNA-Glu  (cytosol)
   Genes: MGYG000308428_27_2993_1422

20. Lysyl-tRNA synthetase (rxn08857_c0), EC 6.1.1.6
   ATP + L-Lysine + tRNA(Lys) <=> PPi + H+ + AMP + L-Lysine-tRNA (Lys)  (cytosol)
   Genes: MGYG000308428_8_24730_23261

Genes: MGYG000308428_51_30184_28964, MGYG000308428_21_9133_7394, MGYG000308428_10_817_2520, MGYG000308428_55_15033_13675, MGYG000308428_18_2984_4372, MGYG000308428_8_28676_27306, MGYG000308428_55_16332_15082, MGYG000308428_51_20344_22935, MGYG000308428_54_8812_6059, MGYG000308428_82_354_3227, MGYG000308428_76_4676_2232, MGYG000308428_25_17534_18991, MGYG000308428_51_15150_17084, MGYG000308428_39_15868_13493, MGYG000308428_39_16909_15893, MGYG000308428_60_2060_3760, MGYG000308428_37_10829_9573, MGYG000308428_19_15076_13325, MGYG000308428_29_2330_3328, MGYG000308428_55_13649_11925, MGYG000308428_27_2993_1422, MGYG000308428_8_24730_23261